Pentose phosphate pathway - Streptococcus suis ST3 (serotype 3)
KEGG pathway sst00030
Organism: Streptococcus suis ST3 (serotype 3) (Prokaryotes > Bacteria > Bacilli > Streptococcus)
The steps and any description are KEGG's general ones. This genome's genes are matched to them by orthology.
Class: Metabolism > Carbohydrate metabolism

The pentose phosphate pathway is a process of glucose turnover that produces NADPH as reducing equivalents and pentoses as essential parts of nucleotides. There are two different phases in the pathway. One is irreversible oxidative phase in which glucose-6P is converted to ribulose-5P by oxidative decarboxylation, and NADPH is generated. The other is reversible non-oxidative phase in which phosphorylated sugars are interconverted to generate xylulose-5P, ribulose-5P, and ribose-5P. Phosphoribosyl pyrophosphate (PRPP) formed from ribose-5P is an activated compound used in the biosynthesis of histidine and purine/pyrimidine nucleotides. This pathway map also shows the Entner-Doudoroff pathway where 6-P-gluconate is dehydrated and then cleaved into pyruvate and glyceraldehyde-3P.

Pentose phosphate pathway (Pentose phosphate cycle) (module M00004, complete in this genome)
1) beta-D-Glucose 6-phosphate => D-Glucono-1,5-lactone 6-phosphate. beta-D-Glucose 6-phosphate + NADP+ <=> D-Glucono-1,5-lactone 6-phosphate + NADPH + H+ (R02736, EC 1.1.1.363, 1.1.1.49). Catalysed by glucose-6-phosphate 1-dehydrogenase: zwf (SSUST3_1203). Alternatively: beta-D-Glucose 6-phosphate + NAD+ <=> D-Glucono-1,5-lactone 6-phosphate + NADH + H+ (R10907, EC 1.1.1.363). Catalysed by glucose-6-phosphate 1-dehydrogenase: zwf.
2) D-Glucono-1,5-lactone 6-phosphate => 6-Phospho-D-gluconate. D-Glucono-1,5-lactone 6-phosphate + H2O <=> 6-Phospho-D-gluconate (R02035, EC 3.1.1.31). Catalysed by 6-phosphogluconolactonase: SSUST3_1356.
3) 6-Phospho-D-gluconate => D-Ribulose 5-phosphate. 6-Phospho-D-gluconate + NADP+ <=> D-Ribulose 5-phosphate + CO2 + NADPH + H+ (R01528, EC 1.1.1.44). Catalysed by 6-phosphogluconate dehydrogenase: SSUST3_1575. Alternatively: 6-Phospho-D-gluconate + NAD+ <=> D-Ribulose 5-phosphate + CO2 + NADH + H+ (R10221, EC 1.1.1.343). Catalysed by 6-phosphogluconate dehydrogenase: SSUST3_1575.
4) D-Ribulose 5-phosphate <=> D-Xylulose 5-phosphate (R01529, EC 5.1.3.1). Catalysed by ribulose-phosphate 3-epimerase: SSUST3_1851.
5) From the product of step 3: D-Ribulose 5-phosphate <=> D-Ribose 5-phosphate. D-Ribose 5-phosphate <=> D-Ribulose 5-phosphate (R01056, EC 5.3.1.6). Catalysed by ribose 5-phosphate isomerase A: rpiA (SSUST3_1313).
6) D-Ribose 5-phosphate + D-Xylulose 5-phosphate <=> Sedoheptulose 7-phosphate + D-Glyceraldehyde 3-phosphate. Sedoheptulose 7-phosphate + D-Glyceraldehyde 3-phosphate <=> D-Ribose 5-phosphate + D-Xylulose 5-phosphate (R01641, EC 2.2.1.1). Catalysed by transketolase: SSUST3_0193, SSUST3_0194, SSUST3_1898.
7) Sedoheptulose 7-phosphate + D-Glyceraldehyde 3-phosphate <=> D-Erythrose 4-phosphate + D-Fructose 6-phosphate (R08575, EC 2.2.1.2). Catalysed by transaldolase: fsaA (SSUST3_0870).
8) D-Erythrose 4-phosphate + D-Xylulose 5-phosphate <=> D-Fructose 6-phosphate + D-Glyceraldehyde 3-phosphate. D-Fructose 6-phosphate + D-Glyceraldehyde 3-phosphate <=> D-Erythrose 4-phosphate + D-Xylulose 5-phosphate (R01067, EC 2.2.1.1). Catalysed by transketolase: SSUST3_0193, SSUST3_0194, SSUST3_1898.
9) D-Fructose 6-phosphate <=> alpha-D-Glucose 6-phosphate. alpha-D-Glucose 6-phosphate <=> D-Fructose 6-phosphate (R13199, EC 5.3.1.9). Catalysed by glucose-6-phosphate isomerase: pgi (SSUST3_1895).
10) alpha-D-Glucose 6-phosphate <=> beta-D-Glucose 6-phosphate (R02739, EC 5.3.1.9). Catalysed by glucose-6-phosphate isomerase: pgi.

Formaldehyde assimilation, ribulose monophosphate pathway (module M00345, partly present)
1) D-Ribulose 5-phosphate + Formaldehyde <=> D-arabino-Hex-3-ulose 6-phosphate. Reaction R05338. No gene is listed for this step.
2) D-arabino-Hex-3-ulose 6-phosphate <=> D-Fructose 6-phosphate. Reaction R05339. No gene is listed for this step.
3) D-Fructose 6-phosphate => D-Fructose 1,6-bisphosphate. ATP + D-Fructose 6-phosphate <=> ADP + D-Fructose 1,6-bisphosphate (R00756, EC 2.7.1.11). Catalysed by 6-phosphofructokinase 1: pfk (SSUST3_1282).
4) D-Fructose 1,6-bisphosphate <=> D-Glyceraldehyde 3-phosphate. D-Fructose 1,6-bisphosphate <=> Glycerone phosphate + D-Glyceraldehyde 3-phosphate (R01068, EC 4.1.2.13). Catalysed by fructose-bisphosphate aldolase, class II: SSUST3_0347.

Further reactions
* 2-Dehydro-3-deoxy-6-phospho-D-gluconate <=> D-Glyceraldehyde 3-phosphate + Pyruvate (R05605, EC 4.1.2.14). Catalysed by 2-dehydro-3-deoxyphosphogluconate aldolase / (4S)-4-hydroxy-2-oxoglutarate aldolase: SSUST3_1181, SSUST3_1233.
* D-Ribose 5-phosphate <=> 5-Phospho-alpha-D-ribose 1-diphosphate. ATP + D-Ribose 5-phosphate <=> AMP + 5-Phospho-alpha-D-ribose 1-diphosphate (R01049, EC 2.7.6.1). Catalysed by ribose-phosphate pyrophosphokinase: SSUST3_0024, prsA2 (SSUST3_1092).
* 2-Dehydro-3-deoxy-D-gluconate => 2-Dehydro-3-deoxy-6-phospho-D-gluconate. ATP + 2-Dehydro-3-deoxy-D-gluconate <=> ADP + 2-Dehydro-3-deoxy-6-phospho-D-gluconate (R01541, EC 2.7.1.45). Catalysed by 2-dehydro-3-deoxygluconokinase: SSUST3_1184, SSUST3_1234.
* alpha-D-Glucose 6-phosphate <=> beta-D-Fructose 6-phosphate (R02740, EC 5.3.1.9). Catalysed by glucose-6-phosphate isomerase: pgi.
* alpha-D-Ribose 1-phosphate <=> D-Ribose 5-phosphate (R01057, EC 5.4.2.2, 5.4.2.7). Catalysed by phosphoglucomutase: SSUST3_0849; phosphopentomutase: SSUST3_1312.
* 2-Deoxy-D-ribose 1-phosphate <=> 2-Deoxy-D-ribose 5-phosphate (R02749, EC 5.4.2.7). Catalysed by phosphopentomutase: SSUST3_1312.
* 2-Deoxy-D-ribose 5-phosphate <=> D-Glyceraldehyde 3-phosphate. 2-Deoxy-D-ribose 5-phosphate <=> D-Glyceraldehyde 3-phosphate + Acetaldehyde (R01066, EC 4.1.2.4). Catalysed by deoxyribose-phosphate aldolase: deoC (SSUST3_1115).

Modules complete in this genome
* Pentose phosphate pathway (Pentose phosphate cycle) (M00004)
* PRPP biosynthesis, ribose-5P => PRPP (M00005)
* Pentose phosphate pathway, oxidative phase, glucose-6P => ribulose-5P (M00006)
* Pentose phosphate pathway, non-oxidative phase, fructose-6P => ribose-5P (M00007)
